One subsystem of SRR9220767.asm1 (Gibbons-Lab/2021_microbiome_course_data), a genome-scale metabolic model of an organism or community that the file does not name: 3 reactions and 2 genes.
The model file names no subsystems; reactions are grouped by the subsystem or pathway that their identifiers have in BiGG, VMH, KEGG or MetaCyc, so a group may be only a fragment of its pathway.

reaction | equation | compartment | EC | gene rule | PMID
Acetolactate synthase (step 2) | 2-(alpha-Hydroxyethyl)thiamine diphosphate + Pyruvate => (S)-2-Acetolactate + Thiamine diphosphate | cytosol | - | k141_36_47 or k141_46_48 | -
Ketol-acid reductoisomerase | (S)-2-Aceto-2-hydroxybutanoate => (R)-3-Hydroxy-3-methyl-2-oxopentanoate | cytosol | - | - | -
Ketol-acid reductoisomerase, (R)-2,3-Dihydroxy-3-methylpentanoate forming | (R)-3-Hydroxy-3-methyl-2-oxopentanoate + H+ + NADPH => (R)-2,3-Dihydroxy-3-methylpentanoate + NADP+ | cytosol | - | - | -

Subsystem: Amino acid metabolism: Valine, Leucine and Isoleucine biosynthesis